A KEGG organism pathway
Organism: Streptomyces rutgersensis (Prokaryotes > Bacteria > Actinomycetota > Streptomyces) (part 1 of 3)
Genes are placed on KEGG's reference pathway by orthology. The organism may not use every step.

Reaction sequence 1:
1) Pyruvate <=> (S)-2-Acetolactate. (S)-2-Acetolactate + CO2 <=> 2 Pyruvate (R00226, EC 2.2.1.6). Catalysed by acetolactate synthase I/II/III large subunit: F0345_08845, F0345_21470; acetolactate synthase I/III small subunit: ilvN (F0345_21475).
2) (S)-2-Acetolactate <=> 3-Hydroxy-3-methyl-2-oxobutanoic acid (R05071, EC 1.1.1.86). Catalysed by ketol-acid reductoisomerase: ilvC (F0345_21480).
3) 3-Hydroxy-3-methyl-2-oxobutanoic acid <=> (R)-2,3-Dihydroxy-3-methylbutanoate. (R)-2,3-Dihydroxy-3-methylbutanoate + NADP+ <=> 3-Hydroxy-3-methyl-2-oxobutanoic acid + NADPH + H+ (R04440, EC 1.1.1.86). Catalysed by ketol-acid reductoisomerase: ilvC.
* Alternative to steps 2-3: (S)-2-Acetolactate => (R)-2,3-Dihydroxy-3-methylbutanoate. (R)-2,3-Dihydroxy-3-methylbutanoate + NADP+ <=> (S)-2-Acetolactate + NADPH + H+ (R04439, EC 1.1.1.86). Catalysed by ketol-acid reductoisomerase: ilvC.
4) (R)-2,3-Dihydroxy-3-methylbutanoate <=> 3-Methyl-2-oxobutanoic acid. (R)-2,3-Dihydroxy-3-methylbutanoate <=> 3-Methyl-2-oxobutanoic acid + H2O (R04441, EC 4.2.1.9). Catalysed by dihydroxy-acid dehydratase: ilvD (F0345_11780).
5) 3-Methyl-2-oxobutanoic acid <=> L-Valine. L-Valine + 2-Oxoglutarate <=> 3-Methyl-2-oxobutanoic acid + L-Glutamate (R01214, EC 2.6.1.42). Catalysed by branched-chain amino acid aminotransferase: F0345_03730, F0345_21545.
6) New starting compound: 2-Oxobutanoate <=> (S)-2-Aceto-2-hydroxybutanoate. Pyruvate + 2-Oxobutanoate <=> (S)-2-Aceto-2-hydroxybutanoate + CO2 (R08648, EC 2.2.1.6). Catalysed by acetolactate synthase I/II/III large subunit: F0345_08845, F0345_21470; acetolactate synthase I/III small subunit: ilvN.
7) (S)-2-Aceto-2-hydroxybutanoate <=> (R)-3-Hydroxy-3-methyl-2-oxopentanoate (R05069, EC 1.1.1.86). Catalysed by ketol-acid reductoisomerase: ilvC.
8) (R)-3-Hydroxy-3-methyl-2-oxopentanoate <=> (R)-2,3-Dihydroxy-3-methylpentanoate. (R)-2,3-Dihydroxy-3-methylpentanoate + NADP+ <=> (R)-3-Hydroxy-3-methyl-2-oxopentanoate + NADPH + H+ (R05068, EC 1.1.1.86). Catalysed by ketol-acid reductoisomerase: ilvC.
9) (R)-2,3-Dihydroxy-3-methylpentanoate <=> (S)-3-Methyl-2-oxopentanoic acid. (R)-2,3-Dihydroxy-3-methylpentanoate <=> (S)-3-Methyl-2-oxopentanoic acid + H2O (R05070, EC 4.2.1.9). Catalysed by dihydroxy-acid dehydratase: ilvD.
10) (S)-3-Methyl-2-oxopentanoic acid <=> L-Isoleucine. L-Isoleucine + 2-Oxoglutarate <=> (S)-3-Methyl-2-oxopentanoic acid + L-Glutamate (R02199, EC 2.6.1.42). Catalysed by branched-chain amino acid aminotransferase: F0345_03730, F0345_21545.

Reaction sequence 2:
1) 5-Phospho-alpha-D-ribose 1-diphosphate <=> 1-(5-Phospho-D-ribosyl)-ATP. 1-(5-Phospho-D-ribosyl)-ATP + Diphosphate <=> ATP + 5-Phospho-alpha-D-ribose 1-diphosphate (R01071, EC 2.4.2.17). Catalysed by ATP phosphoribosyltransferase: F0345_03225.
2) 1-(5-Phospho-D-ribosyl)-ATP <=> Phosphoribosyl-AMP. 1-(5-Phospho-D-ribosyl)-ATP + H2O <=> Phosphoribosyl-AMP + Diphosphate (R04035, EC 3.6.1.31). Catalysed by phosphoribosyl-ATP pyrophosphohydrolase: F0345_03230.
3) Phosphoribosyl-AMP <=> 5-(5-Phospho-D-ribosylaminoformimino)-1-(5-phosphoribosyl)-imidazole-4-carboxamide. Phosphoribosyl-AMP + H2O <=> 5-(5-Phospho-D-ribosylaminoformimino)-1-(5-phosphoribosyl)-imidazole-4-carboxamide (R04037, EC 3.5.4.19). Catalysed by phosphoribosyl-AMP cyclohydrolase: hisI (F0345_05930).
4) 5-(5-Phospho-D-ribosylaminoformimino)-1-(5-phosphoribosyl)-imidazole-4-carboxamide <=> N-(5'-Phospho-D-1'-ribulosylformimino)-5-amino-1-(5''-phospho-D-ribosyl)-4-imidazolecarboxamide (R04640, EC 5.3.1.16). Catalysed by phosphoribosyl isomerase A: priA (F0345_05960).
5) N-(5'-Phospho-D-1'-ribulosylformimino)-5-amino-1-(5''-phospho-D-ribosyl)-4-imidazolecarboxamide <=> D-erythro-1-(Imidazol-4-yl)glycerol 3-phosphate. N-(5'-Phospho-D-1'-ribulosylformimino)-5-amino-1-(5''-phospho-D-ribosyl)-4-imidazolecarboxamide + L-Glutamine <=> D-erythro-1-(Imidazol-4-yl)glycerol 3-phosphate + 1-(5'-Phosphoribosyl)-5-amino-4-imidazolecarboxamide + L-Glutamate (R04558, EC 4.3.2.10). Catalysed by imidazole glycerol-phosphate synthase subunit HisF: hisF (F0345_05950); imidazole glycerol-phosphate synthase subunit HisH: hisH (F0345_05965).
6) D-erythro-1-(Imidazol-4-yl)glycerol 3-phosphate <=> 3-(Imidazol-4-yl)-2-oxopropyl phosphate. D-erythro-1-(Imidazol-4-yl)glycerol 3-phosphate <=> 3-(Imidazol-4-yl)-2-oxopropyl phosphate + H2O (R03457, EC 4.2.1.19). Catalysed by imidazoleglycerol-phosphate dehydratase: hisB (F0345_05970).
7) 3-(Imidazol-4-yl)-2-oxopropyl phosphate <=> L-Histidinol phosphate. L-Histidinol phosphate + 2-Oxoglutarate <=> 3-(Imidazol-4-yl)-2-oxopropyl phosphate + L-Glutamate (R03243, EC 2.6.1.9). Catalysed by histidinol-phosphate aminotransferase: F0345_05305, F0345_05975, F0345_13170, hisC (F0345_14405).
8) L-Histidinol phosphate <=> L-Histidinol. L-Histidinol phosphate + H2O <=> L-Histidinol + Orthophosphate (R03013, EC 3.1.3.15). Catalysed by histidinol-phosphatase: hisN (F0345_20130).
9) L-Histidinol <=> L-Histidinal. L-Histidinol + NAD+ <=> L-Histidinal + NADH + H+ (R03012, EC 1.1.1.23). Catalysed by histidinol dehydrogenase: hisD (F0345_05980).
10) L-Histidinal <=> L-Histidine. L-Histidinal + H2O + NAD+ <=> L-Histidine + NADH + H+ (R01163, EC 1.1.1.23). Catalysed by histidinol dehydrogenase: hisD.

Reaction sequence 3:
1) D-Glyceraldehyde 3-phosphate + Pyruvate <=> 1-Deoxy-D-xylulose 5-phosphate. Pyruvate + D-Glyceraldehyde 3-phosphate <=> 1-Deoxy-D-xylulose 5-phosphate + CO2 (R05636, EC 2.2.1.7). Catalysed by 1-deoxy-D-xylulose-5-phosphate synthase: dxs (F0345_23820).
2) 1-Deoxy-D-xylulose 5-phosphate <=> 2-C-Methyl-D-erythritol 4-phosphate. 2-C-Methyl-D-erythritol 4-phosphate + NADP+ <=> 1-Deoxy-D-xylulose 5-phosphate + NADPH + H+ (R05688, EC 1.1.1.267). Catalysed by 1-deoxy-D-xylulose-5-phosphate reductoisomerase: F0345_22170.
3) 2-C-Methyl-D-erythritol 4-phosphate <=> 4-(Cytidine 5'-diphospho)-2-C-methyl-D-erythritol. 2-C-Methyl-D-erythritol 4-phosphate + CTP <=> 4-(Cytidine 5'-diphospho)-2-C-methyl-D-erythritol + Diphosphate (R05633, EC 2.7.7.60). Catalysed by 2-C-methyl-D-erythritol 4-phosphate cytidylyltransferase: F0345_15935.
4) 4-(Cytidine 5'-diphospho)-2-C-methyl-D-erythritol <=> 2-Phospho-4-(cytidine 5'-diphospho)-2-C-methyl-D-erythritol. 4-(Cytidine 5'-diphospho)-2-C-methyl-D-erythritol + ATP <=> 2-Phospho-4-(cytidine 5'-diphospho)-2-C-methyl-D-erythritol + ADP (R05634, EC 2.7.1.148). Catalysed by 4-diphosphocytidyl-2-C-methyl-D-erythritol kinase: F0345_17855.
5) 2-Phospho-4-(cytidine 5'-diphospho)-2-C-methyl-D-erythritol <=> 2-C-Methyl-D-erythritol 2,4-cyclodiphosphate. 2-Phospho-4-(cytidine 5'-diphospho)-2-C-methyl-D-erythritol <=> 2-C-Methyl-D-erythritol 2,4-cyclodiphosphate + CMP (R05637, EC 4.6.1.12). Catalysed by 2-C-methyl-D-erythritol 2,4-cyclodiphosphate synthase: F0345_15940.
6) 2-C-Methyl-D-erythritol 2,4-cyclodiphosphate <=> 1-Hydroxy-2-methyl-2-butenyl 4-diphosphate. 2-C-Methyl-D-erythritol 2,4-cyclodiphosphate + 2 Reduced ferredoxin <=> 1-Hydroxy-2-methyl-2-butenyl 4-diphosphate + H2O + 2 Oxidized ferredoxin (R08689, EC 1.17.7.1). Catalysed by (E)-4-hydroxy-3-methylbut-2-enyl-diphosphate synthase: ispG (F0345_22180). Alternatively: 1-Hydroxy-2-methyl-2-butenyl 4-diphosphate + H2O + Oxidized flavodoxin <=> 2-C-Methyl-D-erythritol 2,4-cyclodiphosphate + Reduced flavodoxin (R10859, EC 1.17.7.3). Catalysed by (E)-4-hydroxy-3-methylbut-2-enyl-diphosphate synthase: ispG.
7) 1-Hydroxy-2-methyl-2-butenyl 4-diphosphate <=> Isopentenyl diphosphate. 1-Hydroxy-2-methyl-2-butenyl 4-diphosphate + 2 Reduced ferredoxin + 2 H+ <=> Isopentenyl diphosphate + 2 Oxidized ferredoxin + H2O (R05884, EC 1.17.7.4). Catalysed by 4-hydroxy-3-methylbut-2-en-1-yl diphosphate reductase: F0345_09120.
8) Isopentenyl diphosphate <=> Dimethylallyl diphosphate (R01123, EC 5.3.3.2). Catalysed by isopentenyl-diphosphate Delta-isomerase: F0345_25750.

Reaction sequence 4:
1) L-Glutamyl-tRNA(Glu) <=> (S)-4-Amino-5-oxopentanoate. L-Glutamyl-tRNA(Glu) + NADPH + H+ <=> (S)-4-Amino-5-oxopentanoate + tRNA(Glu) + NADP+ (R04109, EC 1.2.1.70). Catalysed by glutamyl-tRNA reductase: F0345_11655.
2) (S)-4-Amino-5-oxopentanoate <=> 5-Aminolevulinate. 5-Aminolevulinate <=> (S)-4-Amino-5-oxopentanoate (R02272, EC 5.4.3.8). Catalysed by glutamate-1-semialdehyde 2,1-aminomutase: hemL (F0345_11545).
3) 5-Aminolevulinate <=> Porphobilinogen. 2 5-Aminolevulinate <=> Porphobilinogen + 2 H2O (R00036, EC 4.2.1.24). Catalysed by porphobilinogen synthase: hemB (F0345_11640).
4) Porphobilinogen <=> Hydroxymethylbilane. 4 Porphobilinogen + H2O <=> Hydroxymethylbilane + 4 Ammonia (R00084, EC 2.5.1.61). Catalysed by hydroxymethylbilane synthase: hemC (F0345_11650).
5) Hydroxymethylbilane <=> Uroporphyrinogen III. Hydroxymethylbilane <=> Uroporphyrinogen III + H2O (R03165, EC 4.2.1.75). Catalysed by uroporphyrinogen-III synthase: F0345_18970; uroporphyrinogen III methyltransferase / synthase: F0345_11645.
6) Uroporphyrinogen III <=> Precorrin 2. 2 S-Adenosyl-L-methionine + Uroporphyrinogen III <=> 2 S-Adenosyl-L-homocysteine + Precorrin 2 (R03194, EC 2.1.1.107). Catalysed by uroporphyrin-III C-methyltransferase / precorrin-2 dehydrogenase / sirohydrochlorin ferrochelatase: cobA (F0345_03800); uroporphyrinogen III methyltransferase / synthase: F0345_11645.
7) Precorrin 2 <=> Sirohydrochlorin. Precorrin 2 + NAD+ <=> Sirohydrochlorin + NADH + H+ (R03947, EC 1.3.1.76). Catalysed by uroporphyrin-III C-methyltransferase / precorrin-2 dehydrogenase / sirohydrochlorin ferrochelatase: cobA.
8) Sirohydrochlorin <=> Siroheme. Siroheme + 2 H+ <=> Fe2+ + Sirohydrochlorin (R02864, EC 4.99.1.4). Catalysed by uroporphyrin-III C-methyltransferase / precorrin-2 dehydrogenase / sirohydrochlorin ferrochelatase: cobA.

Reaction sequence 5:
1) L-Aspartate <=> 4-Phospho-L-aspartate. ATP + L-Aspartate <=> ADP + 4-Phospho-L-aspartate (R00480, EC 2.7.2.4). Catalysed by aspartate kinase: F0345_13085.
2) 4-Phospho-L-aspartate <=> L-Aspartate 4-semialdehyde. L-Aspartate 4-semialdehyde + Orthophosphate + NADP+ <=> 4-Phospho-L-aspartate + NADPH + H+ (R02291, EC 1.2.1.11). Catalysed by aspartate-semialdehyde dehydrogenase: F0345_08375, F0345_13080.
3) L-Aspartate 4-semialdehyde <=> L-Homoserine. L-Homoserine + NAD+ <=> L-Aspartate 4-semialdehyde + NADH + H+ (R01773, EC 1.1.1.3). Catalysed by homoserine dehydrogenase: F0345_20680. Alternatively: L-Homoserine + NADP+ <=> L-Aspartate 4-semialdehyde + NADPH + H+ (R01775, EC 1.1.1.3). Catalysed by homoserine dehydrogenase: F0345_20680.
4) L-Homoserine <=> O-Phospho-L-homoserine. ATP + L-Homoserine <=> ADP + O-Phospho-L-homoserine (R01771, EC 2.7.1.39). Catalysed by homoserine kinase: F0345_20690.
5) O-Phospho-L-homoserine <=> L-Threonine. O-Phospho-L-homoserine + H2O <=> L-Threonine + Orthophosphate (R01466, EC 4.2.3.1). Catalysed by threonine synthase: F0345_16415, F0345_20685.

Reaction sequence 6 (genes listed for only part of it):
1) Geranylgeranyl diphosphate <=> Prephytoene diphosphate. 2 Geranylgeranyl diphosphate <=> Diphosphate + Prephytoene diphosphate (R02065, EC 2.5.1.32). Catalysed by 15-cis-phytoene synthase: F0345_02035, hpnD (F0345_25800).
2) Prephytoene diphosphate <=> 15-cis-Phytoene. Prephytoene diphosphate <=> Diphosphate + 15-cis-Phytoene (R04218, EC 2.5.1.32). Catalysed by 15-cis-phytoene synthase: F0345_02035, hpnD.
3) 15-cis-Phytoene <=> 15,9'-dicis-Phytofluene. Reaction R09653. No gene is listed for this step.
4) 15,9'-dicis-Phytofluene <=> 9,15,9'-tricis-zeta-Carotene. Reaction R09654. No gene is listed for this step.
5) 9,15,9'-tricis-zeta-Carotene <=> 9,9'-dicis-zeta-Carotene. Reaction R09655. No gene is listed for this step.
6) 9,9'-dicis-zeta-Carotene <=> 7,9,9'-tricis-Neurosporene. Reaction R09656. No gene is listed for this step.
7) 7,9,9'-tricis-Neurosporene <=> 7,9,7',9'-tetracis-Lycopene. Reaction R09658. No gene is listed for this step.
8) 7,9,7',9'-tetracis-Lycopene <=> Lycopene. Reaction R07512. No gene is listed for this step.
9) From the product of step 2: 15-cis-Phytoene <=> all-trans-Phytofluene. 15-cis-Phytoene + Acceptor <=> all-trans-Phytofluene + Reduced acceptor (R09692, EC 1.3.99.28, 1.3.99.29, 1.3.99.31). Catalysed by phytoene desaturase: crtI (F0345_02040).
10) all-trans-Phytofluene <=> all-trans-zeta-Carotene. all-trans-Phytofluene + Acceptor <=> all-trans-zeta-Carotene + Reduced acceptor (R04787, EC 1.3.99.28, 1.3.99.29, 1.3.99.31). Catalysed by phytoene desaturase: crtI.
11) all-trans-zeta-Carotene <=> all-trans-Neurosporene. all-trans-zeta-Carotene + Reduced acceptor + Oxygen <=> all-trans-Neurosporene + 2 H2O + Acceptor (R04798, EC 1.3.99.26, 1.3.99.28, 1.3.99.31). Catalysed by phytoene desaturase: crtI.
12) all-trans-Neurosporene <=> Lycopene. all-trans-Neurosporene + Reduced acceptor + Oxygen <=> Lycopene + Acceptor + 2 H2O (R04800, EC 1.3.99.26, 1.3.99.31). Catalysed by phytoene desaturase: crtI.

Reaction sequence 7:
1) Ammonia <=> L-Glutamine. ATP + L-Glutamate + Ammonia <=> ADP + Orthophosphate + L-Glutamine (R00253, EC 6.3.1.2). Catalysed by glutamine synthetase: F0345_04125, glnA (F0345_06680), glnA (F0345_06910).
2) L-Glutamine <=> Carbamoyl phosphate. 2 ATP + L-Glutamine + HCO3- + H2O <=> 2 ADP + Orthophosphate + L-Glutamate + Carbamoyl phosphate (R00575, EC 6.3.5.5). Catalysed by carbamoyl-phosphate synthase large subunit: carB (F0345_03440); carbamoyl-phosphate synthase small subunit: carA (F0345_03445).
3) Carbamoyl phosphate <=> L-Citrulline. Carbamoyl phosphate + L-Ornithine <=> Orthophosphate + L-Citrulline (R01398, EC 2.1.3.3). Catalysed by ornithine carbamoyltransferase: argF (F0345_23655).
4) L-Citrulline <=> N-(L-Arginino)succinate. ATP + L-Citrulline + L-Aspartate <=> AMP + Diphosphate + N-(L-Arginino)succinate (R01954, EC 6.3.4.5). Catalysed by argininosuccinate synthase: argG (F0345_20510).
5) N-(L-Arginino)succinate <=> L-Arginine. N-(L-Arginino)succinate <=> Fumarate + L-Arginine (R01086, EC 4.3.2.1). Catalysed by argininosuccinate lyase: argH (F0345_03890).
6) L-Arginine <=> CO2 + Ammonia. L-Arginine + 2 H2O <=> L-Ornithine + CO2 + 2 Ammonia (R13308, EC 3.5.3.27). Catalysed by arginine dihydrolase: F0345_07025.

Reaction sequence 8:
1) L-Valine <=> 3-Methyl-2-oxobutanoic acid. Reaction R01214 (F0345_03730, F0345_21545), as in step 5 of reaction sequence 1.
2) 3-Methyl-2-oxobutanoic acid <=> 2-Dehydropantoate. 5,10-Methylenetetrahydrofolate + 3-Methyl-2-oxobutanoic acid + H2O <=> Tetrahydrofolate + 2-Dehydropantoate (R01226, EC 2.1.2.11). Catalysed by 3-methyl-2-oxobutanoate hydroxymethyltransferase: panB (F0345_06945).
3) 2-Dehydropantoate <=> (R)-Pantoate. (R)-Pantoate + NADP+ <=> 2-Dehydropantoate + NADPH + H+ (R02472, EC 1.1.1.169). Catalysed by 2-dehydropantoate 2-reductase: F0345_05940.
4) New starting compound: L-Aspartate <=> beta-Alanine. L-Aspartate <=> beta-Alanine + CO2 (R00489, EC 4.1.1.11, 4.1.1.15). Catalysed by aspartate 1-decarboxylase: F0345_10805; glutamate decarboxylase: F0345_07050.
5) (R)-Pantoate + beta-Alanine <=> Pantothenate. ATP + (R)-Pantoate + beta-Alanine <=> AMP + Diphosphate + Pantothenate (R02473, EC 6.3.2.1). Catalysed by pantoate--beta-alanine ligase: F0345_11925.

Reaction sequence 9:
1) 3-Methyl-2-oxobutanoic acid + Acetyl-CoA <=> alpha-Isopropylmalate. alpha-Isopropylmalate + CoA <=> Acetyl-CoA + 3-Methyl-2-oxobutanoic acid + H2O (R01213, EC 2.3.3.13). Catalysed by 2-isopropylmalate synthase: leuA (F0345_07880), F0345_21555.
2) alpha-Isopropylmalate <=> (2R,3S)-3-Isopropylmalate. alpha-Isopropylmalate <=> 2-Isopropylmaleate + H2O (R03968, EC 4.2.1.33). Catalysed by 3-isopropylmalate/(R)-2-methylmalate dehydratase large subunit: leuC (F0345_21725); 3-isopropylmalate/(R)-2-methylmalate dehydratase small subunit: leuD (F0345_21730). Then: (2R,3S)-3-Isopropylmalate <=> 2-Isopropylmaleate + H2O (R04001, EC 4.2.1.33). Catalysed by 3-isopropylmalate/(R)-2-methylmalate dehydratase large subunit: leuC; 3-isopropylmalate/(R)-2-methylmalate dehydratase small subunit: leuD.
3) (2R,3S)-3-Isopropylmalate => 4-Methyl-2-oxopentanoate. (2R,3S)-3-Isopropylmalate + NAD+ <=> (2S)-2-Isopropyl-3-oxosuccinate + NADH + H+ (R04426, EC 1.1.1.85). Catalysed by 3-isopropylmalate dehydrogenase: F0345_21540. Then: 4-Methyl-2-oxopentanoate + CO2 <=> (2S)-2-Isopropyl-3-oxosuccinate (R01652). Non-enzymatic.

Reaction sequence 10:
1) Dimethylallyl diphosphate + Isopentenyl diphosphate <=> Geranyl diphosphate. Dimethylallyl diphosphate + Isopentenyl diphosphate <=> Diphosphate + Geranyl diphosphate (R01658, EC 2.5.1.1). Catalysed by geranylgeranyl diphosphate synthase, type I: F0345_01480, F0345_02045, F0345_20325, F0345_25810.
2) Geranyl diphosphate + Isopentenyl diphosphate <=> trans,trans-Farnesyl diphosphate. Geranyl diphosphate + Isopentenyl diphosphate <=> Diphosphate + trans,trans-Farnesyl diphosphate (R02003, EC 2.5.1.10). Catalysed by geranylgeranyl diphosphate synthase, type I: F0345_01480, F0345_02045, F0345_20325, F0345_25810.
3) trans,trans-Farnesyl diphosphate + Isopentenyl diphosphate <=> Geranylgeranyl diphosphate. trans,trans-Farnesyl diphosphate + Isopentenyl diphosphate <=> Diphosphate + Geranylgeranyl diphosphate (R02061, EC 2.5.1.29). Catalysed by geranylgeranyl diphosphate synthase, type I: F0345_01480, F0345_02045, F0345_20325, F0345_25810.

Reaction sequence 11 (genes listed for only part of it):
1) L-Glutamate <=> L-Glutamyl-tRNA(Glu). tRNA(Glu) + L-Glutamate + ATP <=> L-Glutamyl-tRNA(Glu) + Diphosphate + AMP (R05578, EC 6.1.1.17). Catalysed by glutamyl-tRNA synthetase: F0345_21685.
2) L-Glutamyl-tRNA(Glu) <=> (S)-4-Amino-5-oxopentanoate. Reaction R04109 (F0345_11655), as in step 1 of reaction sequence 4.
3) (S)-4-Amino-5-oxopentanoate <=> 5-Aminolevulinate. Reaction R02272 (hemL), as in step 2 of reaction sequence 4.
4) 5-Aminolevulinate <=> Porphobilinogen. Reaction R00036 (hemB), as in step 3 of reaction sequence 4.
5) Porphobilinogen <=> Hydroxymethylbilane. Reaction R00084 (hemC), as in step 4 of reaction sequence 4.
6) Hydroxymethylbilane <=> Uroporphyrinogen III. Reaction R03165 (F0345_18970, F0345_11645), as in step 5 of reaction sequence 4.
7) Uroporphyrinogen III <=> Coproporphyrinogen III. Uroporphyrinogen III <=> Coproporphyrinogen III + 4 CO2 (R03197, EC 4.1.1.37). Catalysed by uroporphyrinogen decarboxylase: hemE (F0345_23900).
8) Coproporphyrinogen III <=> Protoporphyrinogen IX. Reaction R03220 or R06895. No gene is listed for this step.
9) Protoporphyrinogen IX <=> Protoporphyrin. Protoporphyrinogen IX + 3 Oxygen <=> Protoporphyrin + 3 Hydrogen peroxide (R03222, EC 1.3.3.4). Catalysed by protoporphyrinogen/coproporphyrinogen III oxidase: hemG (F0345_23915).
10) Protoporphyrin <=> Heme. Protoporphyrin + Fe2+ <=> Heme + 2 H+ (R00310, EC 4.98.1.1). Catalysed by protoporphyrin/coproporphyrin ferrochelatase: F0345_22865.

Reaction sequence 12 (genes listed for only part of it):
1) GTP <=> 2,5-Diamino-6-(5-phospho-D-ribosylamino)pyrimidin-4(3H)-one. GTP + 4 H2O <=> Formate + 2,5-Diamino-6-(5-phospho-D-ribosylamino)pyrimidin-4(3H)-one + 2 Orthophosphate (R00425, EC 3.5.4.25). Catalysed by 3,4-dihydroxy 2-butanone 4-phosphate synthase / GTP cyclohydrolase II: F0345_03240.
2) 2,5-Diamino-6-(5-phospho-D-ribosylamino)pyrimidin-4(3H)-one <=> 5-Amino-6-(5'-phosphoribosylamino)uracil. 2,5-Diamino-6-(5-phospho-D-ribosylamino)pyrimidin-4(3H)-one + H2O <=> 5-Amino-6-(5'-phosphoribosylamino)uracil + Ammonia (R03459, EC 3.5.4.26). Catalysed by diaminohydroxyphosphoribosylaminopyrimidine deaminase / 5-amino-6-(5-phosphoribosylamino)uracil reductase: ribD (F0345_03255).
3) 5-Amino-6-(5'-phosphoribosylamino)uracil <=> 5-Amino-6-(5'-phospho-D-ribitylamino)uracil. 5-Amino-6-(5'-phospho-D-ribitylamino)uracil + NADP+ <=> 5-Amino-6-(5'-phosphoribosylamino)uracil + NADPH + H+ (R03458, EC 1.1.1.193). Catalysed by diaminohydroxyphosphoribosylaminopyrimidine deaminase / 5-amino-6-(5-phosphoribosylamino)uracil reductase: ribD.
4) 5-Amino-6-(5'-phospho-D-ribitylamino)uracil <=> 5-Amino-6-(1-D-ribitylamino)uracil. Reaction R07280. No gene is listed for this step.
5) New starting compound: D-Ribulose 5-phosphate <=> L-3,4-Dihydroxybutan-2-one 4-phosphate. D-Ribulose 5-phosphate <=> L-3,4-Dihydroxybutan-2-one 4-phosphate + Formate (R07281, EC 4.1.99.12). Catalysed by 3,4-dihydroxy 2-butanone 4-phosphate synthase / GTP cyclohydrolase II: F0345_03240.
6) 5-Amino-6-(1-D-ribitylamino)uracil + L-3,4-Dihydroxybutan-2-one 4-phosphate <=> 6,7-Dimethyl-8-(D-ribityl)lumazine. 5-Amino-6-(1-D-ribitylamino)uracil + L-3,4-Dihydroxybutan-2-one 4-phosphate <=> 6,7-Dimethyl-8-(D-ribityl)lumazine + 2 H2O + Orthophosphate (R04457, EC 2.5.1.78). Catalysed by 6,7-dimethyl-8-ribityllumazine synthase: F0345_03235.
7) 6,7-Dimethyl-8-(D-ribityl)lumazine <=> Riboflavin. 2 6,7-Dimethyl-8-(D-ribityl)lumazine <=> Riboflavin + 5-Amino-6-(1-D-ribitylamino)uracil (R00066, EC 2.5.1.9). Catalysed by riboflavin synthase: F0345_03250.
8) Riboflavin <=> FMN. ATP + Riboflavin <=> ADP + FMN (R00549, EC 2.7.1.26). Catalysed by riboflavin kinase / FMN adenylyltransferase: F0345_22290.
9) FMN <=> FAD. ATP + FMN <=> Diphosphate + FAD (R00161, EC 2.7.7.2). Catalysed by riboflavin kinase / FMN adenylyltransferase: F0345_22290.

Reaction sequence 13 (genes listed for only part of it):
1) L-Aspartate <=> 4-Phospho-L-aspartate. Reaction R00480 (F0345_13085), as in step 1 of reaction sequence 5.
2) 4-Phospho-L-aspartate <=> L-Aspartate 4-semialdehyde. Reaction R02291 (F0345_08375, F0345_13080), as in step 2 of reaction sequence 5.
3) L-Aspartate 4-semialdehyde <=> (2S,4S)-4-Hydroxy-2,3,4,5-tetrahydrodipicolinate. L-Aspartate 4-semialdehyde + Pyruvate <=> (2S,4S)-4-Hydroxy-2,3,4,5-tetrahydrodipicolinate + H2O (R10147, EC 4.3.3.7). Catalysed by 4-hydroxy-tetrahydrodipicolinate synthase: F0345_01800, F0345_22375.
4) (2S,4S)-4-Hydroxy-2,3,4,5-tetrahydrodipicolinate <=> 2,3,4,5-Tetrahydrodipicolinate. 2,3,4,5-Tetrahydrodipicolinate + NAD+ + H2O <=> (2S,4S)-4-Hydroxy-2,3,4,5-tetrahydrodipicolinate + NADH + H+ (R04198, EC 1.17.1.8). Catalysed by 4-hydroxy-tetrahydrodipicolinate reductase: F0345_22350. Alternatively: 2,3,4,5-Tetrahydrodipicolinate + NADP+ + H2O <=> (2S,4S)-4-Hydroxy-2,3,4,5-tetrahydrodipicolinate + NADPH + H+ (R04199, EC 1.17.1.8). Catalysed by 4-hydroxy-tetrahydrodipicolinate reductase: F0345_22350.
5) 2,3,4,5-Tetrahydrodipicolinate <=> LL-2,6-Diaminoheptanedioate. Reaction R07613. No gene is listed for this step.
6) LL-2,6-Diaminoheptanedioate <=> meso-2,6-Diaminoheptanedioate (R02735, EC 5.1.1.7). Catalysed by diaminopimelate epimerase: F0345_22610.
7) meso-2,6-Diaminoheptanedioate <=> L-Lysine. meso-2,6-Diaminoheptanedioate <=> L-Lysine + CO2 (R00451, EC 4.1.1.20). Catalysed by diaminopimelate decarboxylase: F0345_18455, lysA (F0345_20675).

Reaction sequence 14 (genes listed for only part of it):
1) Phosphoenolpyruvate + D-Erythrose 4-phosphate <=> 2-Dehydro-3-deoxy-D-arabino-heptonate 7-phosphate. Phosphoenolpyruvate + D-Erythrose 4-phosphate + H2O <=> 2-Dehydro-3-deoxy-D-arabino-heptonate 7-phosphate + Orthophosphate (R01826, EC 2.5.1.54). Catalysed by 3-deoxy-7-phosphoheptulonate synthase: F0345_06280.
2) 2-Dehydro-3-deoxy-D-arabino-heptonate 7-phosphate <=> 3-Dehydroquinate. 2-Dehydro-3-deoxy-D-arabino-heptonate 7-phosphate <=> 3-Dehydroquinate + Orthophosphate (R03083, EC 4.2.3.4). Catalysed by 3-dehydroquinate synthase: F0345_03495.
3) 3-Dehydroquinate <=> 3-Dehydroshikimate. 3-Dehydroquinate <=> 3-Dehydroshikimate + H2O (R03084, EC 4.2.1.10). Catalysed by 3-dehydroquinate dehydratase II: aroQ (F0345_05565).
4) 3-Dehydroshikimate <=> Shikimate. Reaction R02413. No gene is listed for this step.
5) Shikimate <=> Shikimate 3-phosphate. ATP + Shikimate <=> ADP + Shikimate 3-phosphate (R02412, EC 2.7.1.71). Catalysed by shikimate kinase: F0345_03500.
6) Shikimate 3-phosphate <=> 5-O-(1-Carboxyvinyl)-3-phosphoshikimate. Phosphoenolpyruvate + Shikimate 3-phosphate <=> Orthophosphate + 5-O-(1-Carboxyvinyl)-3-phosphoshikimate (R03460, EC 2.5.1.19). Catalysed by 3-phosphoshikimate 1-carboxyvinyltransferase: aroA (F0345_20145).
7) 5-O-(1-Carboxyvinyl)-3-phosphoshikimate <=> Chorismate. 5-O-(1-Carboxyvinyl)-3-phosphoshikimate <=> Chorismate + Orthophosphate (R01714, EC 4.2.3.5). Catalysed by chorismate synthase: aroC (F0345_03505).

Reaction sequence 15:
1) Chorismate <=> Anthranilate. Chorismate + Ammonia <=> Anthranilate + Pyruvate + H2O (R00985, EC 4.1.3.27). Catalysed by anthranilate synthase component I: F0345_05920. Alternatively: Chorismate + L-Glutamine <=> Anthranilate + Pyruvate + L-Glutamate (R00986, EC 4.1.3.27). Catalysed by anthranilate synthase component I: F0345_05920.
2) Anthranilate <=> N-(5-Phospho-D-ribosyl)anthranilate. N-(5-Phospho-D-ribosyl)anthranilate + Diphosphate <=> Anthranilate + 5-Phospho-alpha-D-ribose 1-diphosphate (R01073, EC 2.4.2.18). Catalysed by anthranilate phosphoribosyltransferase: trpD (F0345_06420).
3) N-(5-Phospho-D-ribosyl)anthranilate <=> 1-(2-Carboxyphenylamino)-1-deoxy-D-ribulose 5-phosphate (R03509, EC 5.3.1.24). Catalysed by phosphoribosyl isomerase A: priA.
4) 1-(2-Carboxyphenylamino)-1-deoxy-D-ribulose 5-phosphate <=> Indoleglycerol phosphate. 1-(2-Carboxyphenylamino)-1-deoxy-D-ribulose 5-phosphate <=> Indoleglycerol phosphate + CO2 + H2O (R03508, EC 4.1.1.48). Catalysed by indole-3-glycerol phosphate synthase: trpC (F0345_05900).
5) Indoleglycerol phosphate <=> L-Tryptophan. L-Serine + Indoleglycerol phosphate <=> L-Tryptophan + D-Glyceraldehyde 3-phosphate + H2O (R02722, EC 4.2.1.20). Catalysed by tryptophan synthase alpha chain: F0345_05890, trpA (F0345_25030); tryptophan synthase beta chain: trpB (F0345_05895).

Reaction sequence 16 (genes listed for only part of it):
1) Acetyl-CoA + Oxaloacetate <=> Citrate. Citrate + CoA <=> Acetyl-CoA + H2O + Oxaloacetate (R00351, EC 2.3.3.1). Catalysed by citrate synthase: F0345_08810, F0345_16910.
2) Citrate <=> cis-Aconitate. Citrate <=> cis-Aconitate + H2O (R01325, EC 4.2.1.3). Catalysed by aconitate hydratase A / 2-methylisocitrate dehydratase: acnA (F0345_23780).
3) cis-Aconitate <=> Isocitrate. Isocitrate <=> cis-Aconitate + H2O (R01900, EC 4.2.1.3). Catalysed by aconitate hydratase A / 2-methylisocitrate dehydratase: acnA.
4) Isocitrate <=> Glyoxylate. Reaction R00479. No gene is listed for this step.
5) Acetyl-CoA + Glyoxylate => (S)-Malate. Reaction R00472 or R00473 then R10612. No gene is listed for this step.
6) (S)-Malate <=> Oxaloacetate. (S)-Malate + NAD+ <=> Oxaloacetate + NADH + H+ (R00342, EC 1.1.1.37). Catalysed by malate dehydrogenase: F0345_10150.

Reaction sequence 17 (genes listed for only part of it):
1) D-Glucose 1-phosphate <=> ADP-glucose. Reaction R00948. No gene is listed for this step.
2) ADP-glucose <=> Amylose. Reaction R02421. No gene is listed for this step.
3) Amylose <=> Starch (R02110, EC 2.4.1.18). Catalysed by 1,4-alpha-glucan branching enzyme: glgB (F0345_21135).
4) Starch <=> Maltodextrin. Starch + n H2O <=> (n+1) Maltodextrin (R11261, EC 3.2.1.68). Catalysed by isoamylase: glgX (F0345_21190), glgX (F0345_24025).
5) Maltodextrin <=> 1-alpha-D-[(1->4)-alpha-D-Glucosyl](n-1)-alpha-D-glucopyranoside (R01824, EC 5.4.99.15). Catalysed by (1->4)-alpha-D-glucan 1-alpha-D-glucosylmutase: treY (F0345_24020).
6) 1-alpha-D-[(1->4)-alpha-D-Glucosyl](n-1)-alpha-D-glucopyranoside <=> alpha,alpha-Trehalose. 1-alpha-D-[(1->4)-alpha-D-Glucosyl](n-1)-alpha-D-glucopyranoside + H2O <=> alpha,alpha-Trehalose + Maltodextrin (R11256, EC 3.2.1.141). Catalysed by maltooligosyltrehalose trehalohydrolase: treZ (F0345_24005).

Reaction sequence 18:
1) Chorismate <=> Prephenate (R01715, EC 5.4.99.5). Catalysed by chorismate mutase: F0345_05805; chorismate mutase: F0345_10380.
2) Prephenate <=> Phenylpyruvate. Prephenate <=> Phenylpyruvate + H2O + CO2 (R01373, EC 4.2.1.51). Catalysed by prephenate dehydratase: pheA (F0345_14485).
3) Phenylpyruvate <=> L-Phenylalanine. L-Phenylalanine + 2-Oxoglutarate <=> Phenylpyruvate + L-Glutamate (R00694, EC 2.6.1.1, 2.6.1.9). Catalysed by aspartate aminotransferase: F0345_10915; histidinol-phosphate aminotransferase: F0345_05305, F0345_05975, F0345_13170, hisC.

Reaction sequence 19 (genes listed for only part of it):
1) dTDP-4-oxo-6-deoxy-D-glucose <=> dTDP-3,4-dioxo-2,6-dideoxy-D-glucose. dTDP-4-oxo-6-deoxy-D-glucose <=> dTDP-3,4-dioxo-2,6-dideoxy-D-glucose + H2O (R05518, EC 4.2.1.159). Catalysed by dTDP-4-dehydro-6-deoxy-alpha-D-glucopyranose 2,3-dehydratase: F0345_27430.
2) dTDP-3,4-dioxo-2,6-dideoxy-D-glucose <=> dTDP-3-amino-2,3,6-trideoxy-4-keto-D-glucose. dTDP-3,4-dioxo-2,6-dideoxy-D-glucose + L-Glutamate <=> dTDP-3-amino-2,3,6-trideoxy-4-keto-D-glucose + 2-Oxoglutarate (R06631, EC 2.6.1.-). Catalysed by dTDP-3-amino-2,3,6-trideoxy-4-keto-D-glucose/dTDP-3-amino-3,4,6-trideoxy-alpha-D-glucose/dTDP-2,6-dideoxy-D-kanosamine transaminase: F0345_27610.
3) dTDP-3-amino-2,3,6-trideoxy-4-keto-D-glucose <=> dTDP-3-N,N-dimethylamino-2,3,6-trideoxy-4-keto-D-glucose. Reaction R11045. No gene is listed for this step.
4) dTDP-3-N,N-dimethylamino-2,3,6-trideoxy-4-keto-D-glucose <=> dTDP-3-N,N-dimethylamino-4-oxo-2,3,6-trideoxy-L-allose (R11046, EC 5.1.3.-). Catalysed by 5-epimerase: F0345_27605.
5) dTDP-3-N,N-dimethylamino-4-oxo-2,3,6-trideoxy-L-allose <=> dTDP-L-megosamine. Reaction R11047. No gene is listed for this step.

Reaction sequence 20:
1) L-Glutamate + L-Cysteine => gamma-L-Glutamyl-L-cysteine. ATP + L-Glutamate + L-Cysteine <=> ADP + Orthophosphate + gamma-L-Glutamyl-L-cysteine (R00894, EC 6.3.2.2). Catalysed by glutamate---cysteine ligase: egtA (F0345_02135).
2) New starting compound: L-Histidine => Hercynine. L-Histidine + 3 S-Adenosyl-L-methionine + H+ <=> Hercynine + 3 S-Adenosyl-L-homocysteine (R01169, EC 2.1.1.44). Catalysed by L-histidine Nalpha-methyltransferase: egtD (F0345_02150).

Name of this pathway: Biosynthesis of secondary metabolites - Streptomyces rutgersensis
KEGG pathway srug01110
Class: Pathway map
